One subsystem of Lactobacillus plantarum strain DietG20.2.2_EE (Tjmoutinho/Lactobacillus), a genome-scale metabolic model of Lactiplantibacillus plantarum: 3 reactions and 3 genes.
The model file names no subsystems; reactions are grouped by the subsystem or pathway that their identifiers have in BiGG, VMH, KEGG or MetaCyc, so a group may be only a fragment of its pathway.

1. glutamate racemase, EC 5.1.1.3
   L-Glutamate <-> D-Glutamate  (cytosol)
   Genes: 1590_._615_._peg_._2212 or 1590_._615_._peg_._1085

2. UDP-N-acetylmuramoyl-L-alanine:D-glutamate ligase(ADP-forming), EC 6.3.2.9
   ATP + D-Glutamate + UDP-N-acetylmuramoyl-L-alanine -> ADP + Phosphate + H+ + UDP-N-acetylmuramoyl-L-alanyl-D-glutamate  (cytosol)
   Genes: 1590_._615_._peg_._1096

3. UDP-N-acetylmuramate:L-alanine ligase (ADP-forming), EC 6.3.2.8
   ATP + L-Alanine + UDP-MurNAc -> ADP + Phosphate + H+ + UDP-N-acetylmuramoyl-L-alanine  (cytosol)

Genes: 1590_._615_._peg_._1096, 1590_._615_._peg_._2212, 1590_._615_._peg_._1085

Subsystem: D-Glutamine and D-glutamate metabolism